One subsystem of model_Formicicum_model (pg42876/Formicicum_project), a genome-scale metabolic model of an organism or community that the file does not name: 3 reactions and 3 genes.

1. beta-D-Fructose 1,6-bisphosphate <=> Glycerone phosphate + D-Glyceraldehyde 3-phosphate, EC 4.1.2.13
   beta-D-Fructose 1,6-bisphosphate ⇌ D-Glyceraldehyde 3-phosphate + Glycerone phosphate  (cytoplasmic)
   Genes: A994_08496

2. D-Glyceraldehyde 3-phosphate <=> Glycerone phosphate, EC 5.3.1.1
   D-Glyceraldehyde 3-phosphate ⇌ Glycerone phosphate  (cytoplasmic)
   Genes: A994_04310

3. beta-D-Fructose 1,6-bisphosphate + H2O <=> beta-D-Fructose 6-phosphate + Orthophosphate, EC 3.1.3.11
   H2O + beta-D-Fructose 1,6-bisphosphate ⇌ Orthophosphate + beta-D-Fructose 6-phosphate  (cytoplasmic)
   Genes: A994_05250 or A994_08496

Subsystem: Fructose and mannose metabolism